AGORA2 Lachnoclostridium nov ERR2230076: Methionine and cysteine metabolism
Organism: Lachnoclostridium nov ERR2230076
12 reactions and 14 genes.
Reactions are grouped by the subsystem they have in other AGORA2 strains.

reaction | equation | compartment | EC | gene rule | PMID
S-adenosylhomocysteine nucleosidase reversible | S-Adenosyl-L-homocysteine + H2O ⇌ Adenine + S-Ribosyl-L-homocysteine | cytoplasm | 3.2.2.9 | (ERR2230076.contigs.RAST.CDS.1970 or ERR2230076.contigs.RAST.CDS.765) and (ERR2230076.contigs.RAST.CDS.1970 or ERR2230076.contigs.RAST.CDS.765) | -
S-ribosylhomocysteine cleavage enzyme | S-Ribosyl-L-homocysteine → 4,5-dihydroxy-2,3-pentanedione + L-homocysteine | cytoplasm | 4.4.1.21 | ERR2230076.contigs.RAST.CDS.2502 | -
O-Acetyl-L-homoserine acetate-lyase | O-Acetyl-L-homoserine + Reduced thioredoxin + thiosulfate(2-) ⇌ Acetate + H+ + L-homocysteine + Sulfite + Oxidized thioredoxin | cytoplasm | 2.5.1.49 | ERR2230076.contigs.RAST.CDS.1996 | -
cysteine synthase (Thiosulfate) | O-Acetyl-L-serine + Reduced thioredoxin + thiosulfate(2-) ⇌ Acetate + L-cysteine + H+ + Sulfite + Oxidized thioredoxin | cytoplasm | 2.5.1.47 | ERR2230076.contigs.RAST.CDS.1994 | -
5-MethyltetrahydrofolateL-homocysteine S-methyltransferase | 5-Methyltetrahydrofolate + L-homocysteine ⇌ H+ + L-methionine + 5,6,7,8-Tetrahydrofolate | cytoplasm | 2.1.1.13 | ERR2230076.contigs.RAST.CDS.1435 | -
Methionine Adenosyltransferase | ATP + H2O + L-methionine → S-Adenosyl-L-methionine + phosphate + Diphosphate | cytoplasm | 2.5.1.6 | ERR2230076.contigs.RAST.CDS.3275 or ERR2230076.contigs.RAST.CDS.3500 or ERR2230076.contigs.RAST.CDS.1051 or ERR2230076.contigs.RAST.CDS.856 | -
O-acetylhomoserine (thiol)-lyase | O-Acetyl-L-homoserine + Hydrogen sulfide → Acetate + H+ + L-homocysteine | cytoplasm | 2.5.1.49 | ERR2230076.contigs.RAST.CDS.1996 | -
homoserine O-succinyltransferase | L-homoserine + Succinyl-CoA → CoA + O-Succinyl-L-homoserine | cytoplasm | 2.3.1.46 | ERR2230076.contigs.RAST.CDS.3175 | -
O-succinylhomoserine lyase (H2S), irreversible | Hydrogen sulfide + O-Succinyl-L-homoserine → H+ + L-homocysteine + Succinate | cytoplasm | 4.2.99.9 | ERR2230076.contigs.RAST.CDS.1996 | -
Serine acetyltransferase (EC 2.3.1.30) | Acetyl-CoA + L-serine → O-Acetyl-L-serine + CoA | cytoplasm | 2.3.1.30 | ERR2230076.contigs.RAST.CDS.1405 | -
cysteine synthase | O-Acetyl-L-serine + Hydrogen sulfide → Acetate + L-cysteine + H+ | cytoplasm | 2.5.1.47 | ERR2230076.contigs.RAST.CDS.1994 | -
L-Serine Ammonia-Lyase Ec:4.3.1.17 | L-serine → Ammonium + Pyruvate | cytoplasm | 4.3.1.17 | ERR2230076.contigs.RAST.CDS.955 and ERR2230076.contigs.RAST.CDS.954 | -

Genes: ERR2230076.contigs.RAST.CDS.1970, ERR2230076.contigs.RAST.CDS.765, ERR2230076.contigs.RAST.CDS.1996, ERR2230076.contigs.RAST.CDS.1994, ERR2230076.contigs.RAST.CDS.3175, ERR2230076.contigs.RAST.CDS.3275, ERR2230076.contigs.RAST.CDS.3500, ERR2230076.contigs.RAST.CDS.1051, ERR2230076.contigs.RAST.CDS.856, ERR2230076.contigs.RAST.CDS.1435, ERR2230076.contigs.RAST.CDS.2502, ERR2230076.contigs.RAST.CDS.1405, ERR2230076.contigs.RAST.CDS.955, ERR2230076.contigs.RAST.CDS.954